One subsystem of KBase model GCF_002214645.1, a genome-scale metabolic model of Diaphorobacter nitroreducens: 3 reactions and 3 genes.
The model file names no subsystems; reactions are grouped by the subsystem or pathway that their identifiers have in BiGG, VMH, KEGG or MetaCyc, so a group may be only a fragment of its pathway.

1. ATP:D-fructose-6-phosphate 1-phosphotransferase, EC 2.7.1.11
   ATP + D-fructose-6-phosphate ⇌ ADP + H+ + D-fructose-1,6-bisphosphate  (cytosol)
   Genes: BA022_RS00685

2. D-Fructose-1,6-bisphosphate 1-phosphohydrolase, EC 3.1.3.11
   H2O + D-fructose-1,6-bisphosphate → Phosphate + D-fructose-6-phosphate  (cytosol)
   Genes: BA022_RS02490

3. D-fructose-1,6-bisphosphate D-glyceraldehyde-3-phosphate-lyase (glycerone-phosphate-forming), EC 4.1.2.13
   D-fructose-1,6-bisphosphate ⇌ Glycerone-phosphate + Glyceraldehyde3-phosphate  (cytosol)
   Genes: fba [BA022_RS16405]

Subsystem: Methane metabolism